Alanine, aspartate and glutamate metabolism in Helicobacter pylori Rif1
Subsystem of Path2Models BMID000000142815, a genome-scale metabolic model of Helicobacter pylori Rif1. It holds 22 reactions and 14 genes.
The model assigns no subsystems; reactions are grouped by the KEGG pathway of their KEGG reaction, so a group may be only a fragment of its pathway. Arrows are two-way because the pipeline did not curate directions.

- AMP + fumarate(2-) ⇌ N(6)-(1,2-dicarboxylatoethyl)-AMP(4-) in the intracellular. N6-(1,2-dicarboxyethyl)AMP AMP-lyase (fumarate-forming) (EC 4.3.2.2), encoded by C695_05740. KEGG R01083.
- H(+) + IMP(2-) + L-aspartate(1-) + GTP ⇌ 2 H(+) + GDP(2-) + N(6)-(1,2-dicarboxylatoethyl)-AMP(4-) + phosphate in the intracellular. IMP:L-aspartate ligase (GDP-forming) (EC 6.3.4.4), encoded by C695_01285. KEGG R01135.
- H2O + 2 ATP + L-glutamine zwitterion + bicarbonate ⇌ 2 H(+) + carbamoyl phosphate(2-) + 2 ADP + L-glutamate + phosphate in the intracellular. hydrogen-carbonate:L-glutamine amido-ligase (ADP-forming, carbamate-phosphorylating) (EC 6.3.5.5), encoded by C695_04735 or C695_06395. KEGG R00575.
- H(+) + N-carbamoyl-L-aspartate(2-) + phosphate ⇌ carbamoyl phosphate(2-) + L-aspartate(1-) in the intracellular. carbamoyl-phosphate:L-aspartate carbamoyltransferase (EC 2.1.3.2), encoded by C695_05605. KEGG R01397.
- NH4(+) + L-aspartate(1-) ⇌ L-asparagine zwitterion + H2O in the intracellular. L-Asparagine amidohydrolase (EC 3.5.1.1, 3.5.1.38, 3.5.5.4), encoded by C695_03725. KEGG R00485.
- H(+) + diphosphate(3-) + AMP + L-asparagine zwitterion ⇌ NH4(+) + ATP + L-aspartate(1-) in the intracellular. L-aspartate:ammonia ligase (AMP-forming) (EC 6.3.1.1, 6.3.5.4), encoded by C695_03725. KEGG R00483.
- oxaloacetate + L-glutamate ⇌ 2-oxoglutarate + L-aspartate(1-) in the intracellular. L-Aspartate:2-oxoglutarate aminotransferase (EC 2.6.1.1), encoded by C695_03480. KEGG R00355.
- H2O + NADP(+) + L-glutamate ⇌ H(+) + NH4(+) + 2-oxoglutarate + NADPH in the intracellular. L-Glutamate:NADP+ oxidoreductase (deaminating) (EC 1.4.1.13, 1.4.1.2, 1.4.1.3, 1.4.1.4), encoded by C695_01930 or C695_03480. KEGG R00248.
- H2O + NAD(+) + L-glutamate ⇌ H(+) + NADH(2-) + NH4(+) + 2-oxoglutarate in the intracellular. L-glutamate:NAD+ oxidoreductase (deaminating) (EC 1.4.1.2, 1.4.1.3, 1.4.1.4), encoded by C695_01930 or C695_03480. KEGG R00243.
- H(+) + NADH(2-) + 2-oxoglutarate + L-glutamine zwitterion ⇌ NAD(+) + 2 L-glutamate in the intracellular. L-glutamate:NAD+ oxidoreductase (transaminating) (EC 1.4.1.14), encoded by C695_01930 or C695_03480. KEGG R00093.
- H(+) + L-glutamine zwitterion + ADP + phosphate ⇌ NH4(+) + ATP + L-glutamate in the intracellular. L-Glutamate:ammonia ligase (ADP-forming) (EC 6.3.1.2), encoded by C695_02630. KEGG R00253.
- 2 H2O + (S)-1-pyrroline-5-carboxylate + NAD(+) ⇌ H(+) + NADH(2-) + L-glutamate in the intracellular. (S)-1-pyrroline-5-carboxylate:NAD+ oxidoreductase (EC 1.5.1.-, 1.5.1.12), encoded by C695_00265. KEGG R00707.
- 2 H2O + (S)-1-pyrroline-5-carboxylate + NADP(+) ⇌ H(+) + NADPH + L-glutamate in the intracellular. (S)-1-pyrroline-5-carboxylate:NADP+ oxidoreductase (EC 1.5.1.12), encoded by C695_00265. KEGG R00708.
- L-glutamine zwitterion + beta-D-fructofuranose 6-phosphate(2-) ⇌ 2-ammonio-2-deoxy-D-glucopyranose 6-phosphate(1-) + L-glutamate in the intracellular. L-glutamine:D-fructose-6-phosphate isomerase (deaminating) (EC 2.6.1.16), encoded by C695_07955 or C695_06520. KEGG R00768.
- H2O + L-glutamine zwitterion ⇌ NH4(+) + L-glutamate in the intracellular. L-Glutamine amidohydrolase (EC 1.4.1.13, 1.4.7.1, 3.5.1.2, 3.5.1.38, 4.3.3.6, 6.3.5.4, 6.3.5.5), encoded by C695_02630. KEGG R00256.
- H2O + ATP + L-glutamine zwitterion + L-aspartate(1-) ⇌ H(+) + diphosphate(3-) + AMP + L-asparagine zwitterion + L-glutamate in the intracellular. L-aspartate:L-glutamine amido-ligase (AMP-forming) (EC 6.3.5.4), encoded by C695_03725. KEGG R00578.
- H(+) + 2-oxoglutarate + L-glutamine zwitterion + NADPH ⇌ NADP(+) + 2 L-glutamate in the intracellular. L-Glutamate:NADP+ oxidoreductase (transaminating) (EC 1.4.1.13), encoded by C695_01930 or C695_03480. KEGG R00114.
- pyruvate + L-glutamate ⇌ 2-oxoglutarate + L-alanine zwitterion in the intracellular. L-Alanine:2-oxoglutarate aminotransferase (EC 2.6.1.2), encoded by C695_07235 or C695_03480. KEGG R00258.
- H2O + L-alanine zwitterion + NAD(+) ⇌ H(+) + NADH(2-) + NH4(+) + pyruvate in the intracellular. L-Alanine:NAD+ oxidoreductase (deaminating) (EC 1.4.1.1), encoded by C695_07235. KEGG R00396.
- NH4(+) + fumarate(2-) ⇌ L-aspartate(1-) in the intracellular. L-Aspartate ammonia-lyase (EC 3.5.1.38, 4.3.1.1), encoded by C695_03360. KEGG R00490.
- pyruvate + L-aspartate(1-) ⇌ L-alanine zwitterion + oxaloacetate in the intracellular. L-alanine:oxaloacetate aminotransferase (EC 2.6.1.12), encoded by C695_07235. KEGG R00400.
- pyruvate + glycine ⇌ L-alanine zwitterion + glyoxylate in the intracellular. L-Alanine:glyoxylate aminotransferase (EC 2.6.1.44), encoded by C695_07235. KEGG R00369.

Genes: C695_05740, C695_01285, C695_04735, C695_06395, C695_05605, C695_03725, C695_03480, C695_03360, C695_07235, C695_01930, C695_02630, C695_00265, C695_07955, C695_06520